Energy Production and Conversion in an organism or community that the file does not name
Subsystem of SRR9220123.asm1 (Gibbons-Lab/2021_microbiome_course_data), a genome-scale metabolic model of an organism or community that the file does not name. It holds 11 reactions and 9 genes.
The model file names no subsystems; reactions are grouped by the subsystem or pathway that their identifiers have in BiGG, VMH, KEGG or MetaCyc, so a group may be only a fragment of its pathway.

- H2O + Salicin 6-phosphate ⇌ 2-(Hydroxymethyl)phenol + Beta D glucose 6 phosphate in the cytosol. Salicin 6-phosphate glucohydrolase, encoded by k141_71_38.
- Acetyl phosphate + H2O → Acetate + H+ + Phosphate in the cytosol. Acylphosphatase (2), encoded by k141_42_151.
- Acetate + ATP + CoA → Acetyl-CoA + AMP + Diphosphate in the cytosol. Acetyl-CoA synthetase, encoded by k141_207_54.
- Isocitrate + NADP+ ⇌ H+ + NADPH + Oxalosuccinate in the cytosol. Isocitrate:NADP+ oxidoreductase (decarboxylating), encoded by k141_75_5.
- H+ + Oxalosuccinate → 2-Oxoglutarate + CO2 in the cytosol. Oxalosuccinate carboxy-lyase (2-oxoglutarate-forming), encoded by k141_75_5.
- L-Lactate + Menaquinone 7 → Menaquinol 7 + Pyruvate in the cytosol. Lactate-quinone oxidoreductase, encoded by k141_109_111.
- H2O + Menaquinone 7 + Pyruvate → Acetate + CO2 + Menaquinol 7 in the cytosol. Pyruvate:menaquinone oxidoreductase, encoded by k141_42_55.
- L-Malate + Menaquinone 7 → Menaquinol 7 + Oxaloacetate in the cytosol. Malate dehydrogenase (menaquinone 7 as acceptor), encoded by k141_109_111.
- ATP + Sedoheptulose 7-phosphate → ADP + Sedoheptulose 1,7-bisphosphate + H+ in the cytosol. Phosphofructokinase (s7p), encoded by k141_0_65.
- Glyceraldehyde 3-phosphate + NAD+ + Phosphate → 3-Phospho-D-glyceroyl phosphate + NADH + H+ in the cytosol. Glyceraldehyde-3-phosphate dehydrogenase, encoded by k141_219_31.
- 3-Phospho-D-glyceroyl phosphate + NADPH + H+ → Glyceraldehyde 3-phosphate + NADP+ + Phosphate in the cytosol. Glyceraldehyde-3-phosphate dehydrogenase (NADP), encoded by k141_71_65.

Genes: k141_71_38, k141_207_54, k141_42_151, k141_219_31, k141_71_65, k141_75_5, k141_109_111, k141_0_65, k141_42_55